One subsystem of AGORA2 Staphylococcus aureus M1311, a genome-scale metabolic model of Staphylococcus aureus M1311, version 2.01: 3 reactions and 5 genes.

1. prephenate dehydrogenase, EC 1.3.1.12
   NAD+ + Prephenate => 3-(4-hydroxyphenyl)pyruvate + CO2 + NADH  (cytosol)
   Genes: 1158485.3.1860_15.peg
   MetaNetX MNXR4402

2. Tyrosine Transaminase, EC 2.6.1.1, 2.6.1.5, 2.6.1.57, 2.6.1.9
   2-Oxoglutarate + L-tyrosine <=> 3-(4-hydroxyphenyl)pyruvate + L-glutamate  (cytosol)
   Genes: 1158485.3.1253_21.peg or 1158485.3.2431_17_20.peg or 1158485.3.2431_17_20.peg or 1158485.3.546_20.peg
   KEGG R00734; MetaNetX MNXR105000

3. PrephenateNADP+ oxidoreductase(decarboxylating), EC 1.3.1.13
   NADP+ + Prephenate => 3-(4-hydroxyphenyl)pyruvate + CO2 + NADPH  (cytosol)
   Genes: U7O_RS13400
   MetaNetX MNXR4403

Genes: 1158485.3.1860_15.peg, U7O_RS13400, 1158485.3.1253_21.peg, 1158485.3.2431_17_20.peg, 1158485.3.546_20.peg

Subsystem: Tyrosine metabolism